Polyketide sugar unit biosynthesis - Escherichia coli UMNK88 (ETEC, porcine)
KEGG pathway eun00523
Organism: Escherichia coli UMNK88 (ETEC, porcine) (Prokaryotes > Bacteria > Enterobacteria > Escherichia)
Projected from a reference pathway through KEGG orthologs, so not all of it need apply to this organism.
Class: Metabolism > Metabolism of terpenoids and polyketides

dTDP-L-Rha biosynthesis, Glc-1P => dTDP-L-Rha (module M00793, complete in this genome)
(1) D-Glucose 1-phosphate => dTDP-glucose. dTTP + D-Glucose 1-phosphate <=> Diphosphate + dTDP-glucose (R02328, EC 2.7.7.24). Catalysed by glucose-1-phosphate thymidylyltransferase: rfbA (UMNK88_2584), rfbA (UMNK88_4598).
(2) dTDP-glucose => dTDP-4-oxo-6-deoxy-D-glucose. dTDP-glucose <=> dTDP-4-oxo-6-deoxy-D-glucose + H2O (R06513, EC 4.2.1.46). Catalysed by dTDP-glucose 4,6-dehydratase: rfbB (UMNK88_2586), rfbB (UMNK88_4597).
(3) dTDP-4-oxo-6-deoxy-D-glucose <=> dTDP-4-dehydro-beta-L-rhamnose (R06514, EC 5.1.3.13). Catalysed by dTDP-4-dehydrorhamnose 3,5-epimerase: rfbC (UMNK88_2583).
(4) dTDP-4-dehydro-beta-L-rhamnose => dTDP-L-rhamnose. dTDP-L-rhamnose + NADP+ <=> dTDP-4-dehydro-beta-L-rhamnose + NADPH + H+ (R02777, EC 1.1.1.133). Catalysed by dTDP-4-dehydrorhamnose reductase: rfbD (UMNK88_2585).

Compounds on the reference map, across all species
D-Glucose 1-phosphate; dTDP-4-dehydro-beta-L-rhamnose; dTDP-glucose; dTDP-6-deoxy-beta-L-talose; dTDP-L-rhamnose; dTDP-4-amino-4,6-dideoxy-D-glucose; dTDP-D-glucuronate; dTDP-3,4-dioxo-2,6-dideoxy-D-glucose; dTDP-D-fucose; dTDP-4-dimethylamino-4,6-dideoxy-5-C-methyl-D-allose; dTDP-4-oxo-5-C-methyl-L-rhamnose; dTDP-4-amino-4,6-dideoxy-5-C-methyl-D-allose; dTDP-4-oxo-6-deoxy-D-glucose; dTDP-3-oxo-6-deoxy-D-glucose; dTDP-3-oxo-4,6-dideoxy-D-glucose; dTDP-3-amino-3,4,6-trideoxy-D-glucose; dTDP-D-desosamine; dTDP-6-deoxy-D-allose; dTDP-3-methyl-4-oxo-2,6-dideoxy-L-allose; dTDP-L-mycarose; Maltol; dTDP-L-megosamine; dTDP-L-olivose; dTDP-L-oleandrose; dTDP-4-oxo-2,6-dideoxy-D-glucose; dTDP-3-amino-3,6-dideoxy-D-glucose; dTDP-4-oxo-6-deoxy-D-allose; dTDP-4-oxo-2,6-dideoxy-L-mannose; dTDP-4-oxo-2,6-dideoxy-D-allose; dTDP-D-mycaminose; dTDP-3-amino-2,3,6-trideoxy-4-keto-D-glucose; dTDP-5-dimethyl-L-lyxose; dTDP-3-oxo-2,6-dideoxy-D-glucose; dTDP-2,6-dideoxy-D-kanosamine; dTDP-D-angolosamine; dTDP-4-oxo-2,3,6-trideoxy-D-glucose; dTDP-4-amino-2,3,4,6-tetradeoxy-D-glucose; dTDP-D-forosamine; dTDP-3-methyl-4-oxo-2,6-dideoxy-D-glucose; dTDP-3-amino-3,6-dideoxy-alpha-D-galactopyranose; dTDP-3-dimethylamino-3,6-dideoxy-alpha-D-galactopyranose; dTDP-3-dehydro-6-deoxy-alpha-D-galactopyranose; dTDP-3-acetamido-3,6-dideoxy-alpha-D-galactopyranose; dTDP-alpha-D-fucofuranose; dTDP-3-O-methyl-4-oxo-2,6-dideoxy-L-mannose; dTDP-3-N,N-dimethylamino-2,3,6-trideoxy-4-keto-D-glucose; dTDP-3-N,N-dimethylamino-4-oxo-2,3,6-trideoxy-L-allose; dTDP-4-hydroxyamino-4,6-dideoxy-alpha-D-glucose; dTDP-4-deoxy-4-thio-alpha-D-digitoxose; dTDP-3-O-methyl-beta-L-rhamnose; dTDP-4-oxo-alpha-D-xylose; dTDP-4-oxo-2-deoxy-alpha-D-pentos-2-ene; dTDP-4-oxo-2-deoxy-beta-L-xylose; dTDP-4-amino-2,4-dideoxy-beta-L-xylose; dTDP-4-methylamino-2,4-dideoxy-beta-L-xylose; dTDP-4-ethylamino-3-O-methyl-2,4-dideoxy-L-threo-pentopyranose; dTDP-3-methyl-4-oxo-alpha-D-ribopyranose; dTDP-madurosamine

Modules complete in this genome
- dTDP-L-Rha biosynthesis, Glc-1P => dTDP-L-Rha (M00793)

Related pathways
- Novobiocin biosynthesis; Amino sugar and nucleotide sugar metabolism; Streptomycin biosynthesis
